nanno_CCMP537_no_underscores (svooss/iSO1949_N_oceanica-GEM): Transport
Organism: an organism or community that the file does not name
9 reactions and 17 genes.

- ADP [cytoplasm] + H+ [cytoplasm] + Phosphate [cytoplasm] + Calcium [cytoplasm] -> ATP [cytoplasm] + H2O [cytoplasm] + Calcium [extracellular]. Calcium transport via ABC system (EC 3.6.3, 3.6.3.8), encoded by NSV4U014101.m.32634 or NSV4U021063.m.37947 or NSV4U002840.m.19005 or NSV4U020943.m.37820 or NSV4U000216.m.14247 or evm.model.NODE_2425_length_6350_cov_35.270081.2 or NSV4U015921.m.34143 or NSV4U000330.m.14512 or NSV4U000216.m.14248 or NSV4U011788.m.30606 or NSV4U002307.m.18170.
- ADP [cytoplasm] + Fe3+ [cytoplasm] + H+ [cytoplasm] + Phosphate [cytoplasm] -> ATP [cytoplasm] + Fe3+ [extracellular] + H2O [cytoplasm]. Iron (III) transport via ABC system (EC 3.6.3.30), encoded by NSV4U004721.m.21932.
- ADP [cytoplasm] + H+ [cytoplasm] + Phosphate [cytoplasm] + Cu2+ [extracellular] -> ATP [cytoplasm] + H2O [cytoplasm] + Cu2+ [cytoplasm]. Copper export via ATPase (EC 3.6.3, 3.6.3.4), encoded by NSV4U002733.m.18851.
- ADP [cytoplasm] + 2 H+ [extracellular] + Phosphate [cytoplasm] -> ATP [cytoplasm] + H+ [cytoplasm] + H2O [cytoplasm]. H+-exporting ATPase (EC 3.6.3.6), encoded by NSV4U000361.m.14577 or NSV4U020037.m.36822 or NSV4U014142.m.32677.
- ADP [cytoplasm] + H+ [cytoplasm] + Sodium [extracellular] + Phosphate [cytoplasm] + Potassium [cytoplasm] -> ATP [cytoplasm] + H2O [cytoplasm] + Sodium [cytoplasm] + Potassium [extracellular]. NaKt 1, encoded by evm.model.NODE_11607_length_184900_cov_29.551151.44.
- L-methionine [H] <-> L-Methionine [mitochondrion]. METhm, no gene assigned.
- ethanolamine phosphate [H] <-> Ethanolamine phosphate [cytoplasm]. ETHAMPhc, no gene assigned.
- myo-Inositol [H] <-> myo-Inositol [cytoplasm]. INOShc, no gene assigned.
- CDPethanolamine [H] <-> CDPethanolamine [cytoplasm]. CDPEAhc, no gene assigned.